KBase model GCF_000008385.1: Nicotinate and nicotinamide metabolism
Organism: Wolbachia endosymbiont strain TRS of Brugia malayi
6 reactions and 1 gene.
The model file names no subsystems; reactions are grouped by the subsystem or pathway that their identifiers have in BiGG, VMH, KEGG or MetaCyc, so a group may be only a fragment of its pathway.

1. ATP:NAD+ 2'-phosphotransferase (rxn00077_c0), EC 2.7.1.23
   ATP + NAD ⇌ NADP + ADP + H+  (cytosol)
   Genes: WBM_RS02360

2. glycerone phosphate:iminosuccinate alkyltransferase (cyclizing) (rxn02988_c0), EC 2.5.1.72
   Glycerone-phosphate + Iminoaspartate → 2 H2O + Phosphate + Quinolinate  (cytosol)

3. Nicotinate-nucleotide:pyrophosphate phosphoribosyltransferase (carboxylating) (rxn02402_c0), EC 2.4.2.19
   H+ + PRPP + Quinolinate → CO2 + PPi + Nicotinate ribonucleotide  (cytosol)

4. ATP:nicotinamide-nucleotide adenylyltransferase (rxn02155_c0), EC 2.7.7.1, 2.7.7.18
   ATP + Nicotinate ribonucleotide → PPi + Deamido-NAD  (cytosol)

5. Deamido-NAD+:L-glutamine amido-ligase (AMP-forming) (rxn00190_c0), EC 6.3.5.1
   H2O + ATP + L-Glutamine + Deamido-NAD → NAD + PPi + AMP + L-Glutamate + 2 H+  (cytosol)

6. Nicotinate D-ribonucleotide:diphosphate phosphoribosyltransferase (rxn01265_c0), EC 2.4.2.11
   PRPP + Niacin → PPi + Nicotinate ribonucleotide  (cytosol)